ModelinRefCondition_gam6p_c (bgoli/cbmpy-dev): Galactolipids metabolism
Organism: an organism or community that the file does not name
23 reactions.
The model file names no subsystems; reactions are grouped by the subsystem or pathway that their identifiers have in BiGG, VMH, KEGG or MetaCyc, so a group may be only a fragment of its pathway.

reaction | equation | compartment | EC | gene rule | PMID
PAPA183_6_9_12: Phosphatidate phosphatase (n-C18_3) | H2O + 1,2-dioctadec-6-9-12-trienoyl-sn-glycerol 3-phosphate => Phosphate + 1,2-Diacyl-sn-glycerol (dioctadec-6-9-12-trienoyl, n-C18_3) | cytosol | - | - | -
MGDG183_6_9_12: UDPgalactose_1,2-diacylglycerol 3-beta-D-galactosyltransferase (n-C18_3) | UDPgalactose + 1,2-Diacyl-sn-glycerol (dioctadec-6-9-12-trienoyl, n-C18_3) => H+ + UDP + 1,2-Diacyl-3-beta-D-galactosyl-sn-glycerol (n-C18_3) | cytosol | - | - | -
DGDG183_6_9_12: digalactosyldiacylglycerol synthase (n-C18_3) | UDPgalactose + 1,2-Diacyl-3-beta-D-galactosyl-sn-glycerol (n-C18_3) => UDP + Digalactosyl-diacylglycerol(n-C18_3) | cytosol | - | - | -
PAPA181_9: Phosphatidate phosphatase (n-C18_1) | H2O + 1,2-dioctadec-9-enoyl-sn-glycerol 3-phosphate => Phosphate + 1,2-Diacyl-sn-glycerol (dioctadec-9-enoyl, n-C18_1) | cytosol | - | - | -
MGDG181_9: UDPgalactose_1,2-diacylglycerol 3-beta-D-galactosyltransferase (n-C18_1) | UDPgalactose + 1,2-Diacyl-sn-glycerol (dioctadec-9-enoyl, n-C18_1) => H+ + UDP + 1,2-Diacyl-3-beta-D-galactosyl-sn-glycerol (n-C18_1) | cytosol | - | - | -
DGDG181_9: digalactosyldiacylglycerol synthase (n-C18_1) | UDPgalactose + 1,2-Diacyl-3-beta-D-galactosyl-sn-glycerol (n-C18_1) => UDP + Digalactosyl-diacylglycerol(n-C18_1) | cytosol | - | - | -
PAPA184_6_9_12_15: Phosphatidate phosphatase (n-C18_4) | H2O + 1,2-dioctadec-6-9-12-15-tetraenoyl-sn-glycerol 3-phosphate => Phosphate + 1,2-Diacyl-sn-glycerol (dioctadec-6-9-12-15-tetraenoyl, n-C18_4) | cytosol | - | - | -
MGDG184_6_9_12_15: UDPgalactose_1,2-diacylglycerol 3-beta-D-galactosyltransferase (n-C18_4) | UDPgalactose + 1,2-Diacyl-sn-glycerol (dioctadec-6-9-12-15-tetraenoyl, n-C18_4) => H+ + UDP + 1,2-Diacyl-3-beta-D-galactosyl-sn-glycerol (n-C18_4) | cytosol | - | - | -
DGDG184_6_9_12_15: digalactosyldiacylglycerol synthase (n-C18_4) | UDPgalactose + 1,2-Diacyl-3-beta-D-galactosyl-sn-glycerol (n-C18_4) => UDP + Digalactosyl-diacylglycerol(n-C18_4) | cytosol | - | - | -
PAPA182_9_12: Phosphatidate phosphatase (n-C18_2) | H2O + 1,2-dioctadec-9-12-dienoyl-sn-glycerol 3-phosphate => Phosphate + 1,2-Diacyl-sn-glycerol (dioctadec-9-12-dienoyl, n-C18_2) | cytosol | - | - | -
MGDG182_9_12: UDPgalactose_1,2-diacylglycerol 3-beta-D-galactosyltransferase (n-C18_2) | UDPgalactose + 1,2-Diacyl-sn-glycerol (dioctadec-9-12-dienoyl, n-C18_2) => H+ + UDP + 1,2-Diacyl-3-beta-D-galactosyl-sn-glycerol (n-C18_2) | cytosol | - | - | -
DGDG182_9_12: digalactosyldiacylglycerol synthase (n-C18_2) | UDPgalactose + 1,2-Diacyl-3-beta-D-galactosyl-sn-glycerol (n-C18_2) => UDP + Digalactosyl-diacylglycerol(n-C18_2) | cytosol | - | - | -
MGDG160: UDPgalactose_1,2-diacylglycerol 3-beta-D-galactosyltransferase (n-C16_0) | UDPgalactose + 1,2-Diacyl-sn-glycerol (dihexadecanoyl, n-C16_0) => H+ + 1,2-Diacyl-3-beta-D-galactosyl-sn-glycerol (n-C16) + UDP | cytosol | - | - | -
DGDG160: digalactosyldiacylglycerol synthase (n-C16_0) | UDPgalactose + 1,2-Diacyl-3-beta-D-galactosyl-sn-glycerol (n-C16) => Digalactosyl-diacylglycerol(n-C16) + UDP | cytosol | - | - | -
MGDG161: UDPgalactose_1,2-diacylglycerol 3-beta-D-galactosyltransferase (n-C16_1) | UDPgalactose + 1,2-Diacyl-sn-glycerol (dihexadec-9-enoyl, n-C16_1) => H+ + UDP + 1,2-Diacyl-3-beta-D-galactosyl-sn-glycerol (n-C16_1) | cytosol | - | - | -
DGDG161: digalactosyldiacylglycerol synthase (n-C16_1) | UDPgalactose + 1,2-Diacyl-3-beta-D-galactosyl-sn-glycerol (n-C16_1) => UDP + Digalactosyl-diacylglycerol(n-C16_1) | cytosol | - | - | -
MGDG181: UDPgalactose_1,2-diacylglycerol 3-beta-D-galactosyltransferase (n-C18_1) | UDPgalactose + 1,2-Diacyl-sn-glycerol (dioctadec-11-enoyl, n-C18_1) => H+ + UDP + 1,2-Diacyl-3-beta-D-galactosyl-sn-glycerol (n-C18_1) | cytosol | - | - | -
DGDG181: digalactosyldiacylglycerol synthase (n-C18_1) | UDPgalactose + 1,2-Diacyl-3-beta-D-galactosyl-sn-glycerol (n-C18_1) => UDP + Digalactosyl-diacylglycerol(n-C18_1) | cytosol | - | - | -
MGDG180: UDPgalactose_1,2-diacylglycerol 3-beta-D-galactosyltransferase (n-C18_0) | UDPgalactose + 1,2-Diacyl-sn-glycerol (dioctadecanoyl, n-C18_0) => H+ + UDP + 1,2-Diacyl-3-beta-D-galactosyl-sn-glycerol (n-C18_0) | cytosol | - | - | -
DGDG180: digalactosyldiacylglycerol synthase (n-C18_0) | UDPgalactose + 1,2-Diacyl-3-beta-D-galactosyl-sn-glycerol (n-C18_0) => UDP + Digalactosyl-diacylglycerol(n-C18_0) | cytosol | - | - | -
PAPA183_9_12_15: Phosphatidate phosphatase (n-C18_3) | H2O + 1,2-dioctadec-9-12-15-trienoyl-sn-glycerol 3-phosphate => Phosphate + 1,2-Diacyl-sn-glycerol (dioctadec-9-12-15-trienoyl, n-C18_3) | cytosol | - | - | -
MGDG183_9_12_15: UDPgalactose_1,2-diacylglycerol 3-beta-D-galactosyltransferase (n-C18_3) | UDPgalactose + 1,2-Diacyl-sn-glycerol (dioctadec-9-12-15-trienoyl, n-C18_3) => H+ + UDP + 1,2-Diacyl-3-beta-D-galactosyl-sn-glycerol (n-C18_3) | cytosol | - | - | -
DGDG183_9_12_15: digalactosyldiacylglycerol synthase (n-C18_3) | UDPgalactose + 1,2-Diacyl-3-beta-D-galactosyl-sn-glycerol (n-C18_3) => UDP + Digalactosyl-diacylglycerol(n-C18_3) | cytosol | - | - | -